One subsystem of ER (cumbof/muODE), a genome-scale metabolic model of an organism or community that the file does not name: 4 reactions and 2 genes.

- Pyruvate + NAD + CoA => CO2 + NADH + Acetyl-CoA in the cytosol. pyruvate:NAD+ 2-oxidoreductase (CoA-acetylating) (EC 1.2.1.104), no gene assigned.
- Phosphate + Acetyl-CoA <=> CoA + Acetylphosphate in the cytosol. acetyl-CoA:phosphate acetyltransferase (EC 2.3.1.8), encoded by CP001107_1_1255.
- ATP + Acetate <=> ADP + Acetylphosphate in the cytosol. ATP:acetate phosphotransferase (EC 2.7.2.1), encoded by CP001107_1_1303.
- ATP + Propionate <=> ADP + Propionyl phosphate in the cytosol. ATP:propanoate phosphotransferase (EC 2.7.2.15, 2.7.2.1), encoded by CP001107_1_1303.

Subsystem: pyruvate fermentation to acetate II